One subsystem of Path2Models BMID000000142295, a genome-scale metabolic model of Helicobacter cetorum (strain ATCC BAA-429 / MIT 00-7128): 29 reactions and 18 genes.
The model assigns no subsystems; reactions are grouped by the KEGG pathway of their KEGG reaction, so a group may be only a fragment of its pathway. Arrows are two-way because the pipeline did not curate directions.

reaction | equation | compartment | EC | gene rule | PMID
L-serine hydro-lyase [adding 1-C-(indol-3-yl)glycerol 3-phosphate; L-tryptophan and glyceraldehyde-3-phosphate-forming] | H2O + D-glyceraldehyde 3-phosphate + L-tryptophan zwitterion <=> L-serine + (1S,2R)-1-C-(indol-3-yl)glycerol 3-phosphate(2-) | intracellular | 4.2.1.20 | HCW_01975 or HCW_01980 | -
(1S,2R)-1-C-(indol-3-yl)glycerol 3-phosphate D-glyceraldehyde-3-phosphate-lyase | indole + D-glyceraldehyde 3-phosphate <=> (1S,2R)-1-C-(indol-3-yl)glycerol 3-phosphate(2-) | intracellular | 4.1.2.8, 4.2.1.20 | HCW_01975 | -
1-(2-Carboxyphenylamino)-1-deoxy-D-ribulose-5-phosphate carboxy-lyase(cyclizing) | H(+) + 1-(2-carboxylatophenylamino)-1-deoxy-D-ribulose 5-phosphate(3-) <=> CO(2) + H2O + (1S,2R)-1-C-(indol-3-yl)glycerol 3-phosphate(2-) | intracellular | 4.1.1.48 | HCW_01985 or HCW_05005 | -
prephenate hydro-lyase (decarboxylating; phenylpyruvate-forming) | H(+) + prephenate <=> CO(2) + H2O + keto-phenylpyruvate | intracellular | 1.3.1.12, 4.2.1.51, 4.2.1.91 | HCW_01245 | -
L-arogenate hydro-lyase (decarboxylating; L-phenylalanine-forming) | H(+) + L-arogenate(1-) <=> CO(2) + H2O + L-phenylalanine | intracellular | 4.2.1.51, 4.2.1.91 | HCW_01245 | -
Prephenate:NAD+ oxidoreductase(decarboxylating) | prephenate + NAD(+) <=> NADH(2-) + CO(2) + 3-(4-hydroxyphenyl)pyruvate | intracellular | 1.3.1.12, 1.3.1.43, 1.3.1.52 | HCW_01115 | -
L-tyrosine:2-oxoglutarate aminotransferase | 2-oxoglutarate + L-tyrosine zwitterion <=> 3-(4-hydroxyphenyl)pyruvate + L-glutamate | intracellular | 2.6.1.1, 2.6.1.5, 2.6.1.57, 2.6.1.9 | HCW_05690 | -
Prephenate:NADP+ oxidoreductase(decarboxylating) | CO(2) + 3-(4-hydroxyphenyl)pyruvate + NADPH <=> NADP(+) + prephenate | intracellular | 1.3.1.13, 1.3.1.43 | HCW_01115 | -
Shikimate:NADP+ 3-oxidoreductase | H(+) + NADPH + 3-Dehydroshikimate <=> NADP(+) + shikimate | intracellular | 1.1.1.25, 1.1.1.282 | HCW_02195 | -
ATP:shikimate 3-phosphotransferase | H(+) + 3-phosphoshikimate + ADP <=> ATP + shikimate | intracellular | 2.7.1.71 | HCW_02955 | -
Shikimate:pyrroloquinoline-quinone 3-oxidoreductase | 3-Dehydroshikimate + pyrroloquinoline quinol(3-) <=> pyrroloquinoline quinone + shikimate | intracellular | 1.1.5.8, 1.1.99.25 | HCW_02195 | -
shikimate:NAD+ 3-oxidoreductase | H(+) + NADH(2-) + 3-Dehydroshikimate <=> shikimate + NAD(+) | intracellular | 1.1.1.-, 1.1.1.25, 1.1.1.282 | HCW_02195 | -
L-phenylalanine:NAD+ oxidoreductase (deaminating) | H2O + NAD(+) + L-phenylalanine <=> H(+) + NADH(2-) + NH4(+) + keto-phenylpyruvate | intracellular | 1.4.1.20, 1.4.1.9 | HCW_05690 | -
chorismate pyruvate-lyase (amino-accepting; anthranilate-forming) | H(+) + anthranilate + H2O + pyruvate <=> NH4(+) + chorismate(2-) | intracellular | 4.1.3.27 | HCW_01995 or HCW_02000 | -
5-O-(1-Carboxyvinyl)-3-phosphoshikimate phosphate-lyase (chorismate-forming) | chorismate(2-) + phosphate <=> 5-O-(1-carboxylatovinyl)-3-phosphonatoshikimate | intracellular | 4.2.3.5 | HCW_05715 | -
Phosphoenolpyruvate:3-phosphoshikimate 5-O-(1-carboxyvinyl)-transferase | 3-phosphoshikimate + phosphoenolpyruvate <=> 5-O-(1-carboxylatovinyl)-3-phosphonatoshikimate + phosphate | intracellular | 2.5.1.19 | HCW_07885 | -
Chorismate pyruvate-lyase (amino-accepting) | H(+) + anthranilate + pyruvate + L-glutamate <=> chorismate(2-) + L-glutamine zwitterion | intracellular | 4.1.3.27 | HCW_01995 or HCW_02000 | -
Chorismate pyruvatemutase | chorismate(2-) <=> prephenate | intracellular | 5.4.99.5 | HCW_05660 | -
L-Phenylalanine:oxygen oxidoreductase (deaminating) | H2O + dioxygen + L-phenylalanine <=> NH4(+) + keto-phenylpyruvate + hydrogen peroxide | intracellular | 1.4.3.2 | HCW_05690 | -
L-Tyrosine:oxygen oxidoreductase (deaminating) | H(+) + H2O + dioxygen + L-tyrosine zwitterion <=> H(+) + NH4(+) + 3-(4-hydroxyphenyl)pyruvate + hydrogen peroxide | intracellular | 1.4.3.2 | HCW_05690 | -
L-tyrosine:pyruvate aminotransferase | pyruvate + L-tyrosine zwitterion <=> 3-(4-hydroxyphenyl)pyruvate + L-alanine zwitterion | intracellular | 2.6.1.58 | HCW_05690 | -
L-phenylalanine:pyruvate aminotransferase | pyruvate + L-phenylalanine <=> keto-phenylpyruvate + L-alanine zwitterion | intracellular | 2.6.1.58 | HCW_05690 | -
L-Phenylalanine:2-oxoglutarate aminotransferase | 2-oxoglutarate + L-phenylalanine <=> keto-phenylpyruvate + L-glutamate | intracellular | 2.6.1.1, 2.6.1.24, 2.6.1.42, 2.6.1.5, 2.6.1.57, 2.6.1.58, 2.6.1.60, 2.6.1.7, 2.6.1.9 | HCW_05690 | -
L-serine hydro-lyase (adding indole; L-tryptophan-forming) | H2O + L-tryptophan zwitterion <=> indole + L-serine | intracellular | 4.2.1.122, 4.2.1.20 | HCW_01980 or HCW_01975 | -
Phosphoenolpyruvate:D-erythrose-4-phosphate C-(1-carboxyvinyl)transferase (phosphate hydrolysing, 2-carboxy-2-oxoethyl-forming) | H2O + D-erythrose 4-phosphate(2-) + phosphoenolpyruvate <=> 7-phospho-2-dehydro-3-deoxy-D-arabino-heptonate + phosphate | intracellular | 2.5.1.54, 4.1.2.15 | HCW_02610 | -
2-Dehydro-3-deoxy-D-arabino-heptonate 7-phosphate phosphate-lyase (cyclyzing) | (-)-3-dehydroquinate + phosphate <=> 7-phospho-2-dehydro-3-deoxy-D-arabino-heptonate | intracellular | 4.2.3.4, 4.6.1.3 | HCW_05615 | -
N-(5-Phospho-D-ribosyl)anthranilate:pyrophosphate phosphoribosyl-transferase | anthranilate + 5-phosphoribosyl diphosphate <=> diphosphate(3-) + N-(5-phosphonato-beta-D-ribosyl)anthranilate | intracellular | 2.4.2.18 | HCW_01990 | -
N-(5-Phospho-beta-D-ribosyl)anthranilate ketol-isomerase | N-(5-phosphonato-beta-D-ribosyl)anthranilate <=> 1-(2-carboxylatophenylamino)-1-deoxy-D-ribulose 5-phosphate(3-) | intracellular | 5.3.1.24 | HCW_01985 | -
3-Dehydroquinate hydro-lyase | H2O + 3-Dehydroshikimate <=> (-)-3-dehydroquinate | intracellular | 4.2.1.10 | HCW_03575 | -

Genes: HCW_01975, HCW_01980, HCW_05690, HCW_02610, HCW_05715, HCW_01985, HCW_05005, HCW_01990, HCW_01995, HCW_02000, HCW_05660, HCW_01245, HCW_01115, HCW_07885, HCW_02955, HCW_02195, HCW_03575, HCW_05615

Subsystem: Phenylalanine, tyrosine and tryptophan biosynthesis